A KEGG organism pathway
Organism: Klebsiella pneumoniae subsp. pneumoniae KPNIH24 (Prokaryotes > Bacteria > Enterobacteria > Klebsiella)
Derived from the reference map by orthology, which does not show that the pathway is active here.

[Reaction sequence 1]
Step 1: Sulfate <=> Adenylyl sulfate. ATP + Sulfate <=> Diphosphate + Adenylyl sulfate (R00529, EC 2.7.7.4). Catalysed by sulfate adenylyltransferase subunit 1: cysN (KPNIH24_07850); sulfate adenylyltransferase subunit 2: KPNIH24_07845.
Step 2: Adenylyl sulfate => 3'-Phosphoadenylyl sulfate. ATP + Adenylyl sulfate <=> ADP + 3'-Phosphoadenylyl sulfate (R00509, EC 2.7.1.25). Catalysed by adenylylsulfate kinase: KPNIH24_07855.
Step 3: 3'-Phosphoadenylyl sulfate => Sulfite. Thioredoxin + 3'-Phosphoadenylyl sulfate <=> Thioredoxin disulfide + Sulfite + Adenosine 3',5'-bisphosphate (R02021, EC 1.8.4.8). Catalysed by phosphoadenosine phosphosulfate reductase: KPNIH24_07830.
Step 4: Sulfite <=> Hydrogen sulfide. Hydrogen sulfide + 3 NADP+ + 3 H2O <=> Sulfite + 3 NADPH + 3 H+ (R00858, EC 1.8.1.2). Catalysed by sulfite reductase (NADPH) flavoprotein alpha-component: cysJ (KPNIH24_07820); sulfite reductase (NADPH) hemoprotein beta-component: KPNIH24_07825.

[Reaction sequence 2]
Step 1: L-Serine => O-Acetyl-L-serine. L-Serine + Acetyl-CoA <=> O-Acetyl-L-serine + CoA (R00586, EC 2.3.1.30). Catalysed by serine O-acetyltransferase: cysE (KPNIH24_25475).
Step 2: O-Acetyl-L-serine + Hydrogen sulfide => L-Cysteine. O-Acetyl-L-serine + Hydrogen sulfide <=> L-Cysteine + Acetate (R00897, EC 2.5.1.47). Catalysed by cysteine synthase: KPNIH24_09515, KPNIH24_23045.

[Further reactions]
  3-(Methylthio)propanoate => 3-(Methylthio)propanoyl-CoA. ATP + 3-(Methylthio)propanoate + CoA <=> AMP + Diphosphate + 3-(Methylthio)propanoyl-CoA (R10820, EC 6.2.1.44). Catalysed by 3-(methylthio)propionyl---CoA ligase: KPNIH24_18545.
  3'-Phosphoadenylyl sulfate => Adenylyl sulfate. 3'-Phosphoadenylyl sulfate + H2O <=> Adenylyl sulfate + Orthophosphate (R00508, EC 3.1.3.7). Catalysed by 3'(2'), 5'-bisphosphate nucleotidase: KPNIH24_02360.
  O-Succinyl-L-homoserine + Hydrogen sulfide => Succinate + L-Homocysteine. O-Succinyl-L-homoserine + Hydrogen sulfide <=> L-Homocysteine + Succinate (R01288, EC 2.5.1.48). Catalysed by cystathionine gamma-synthase: KPNIH24_00440.
  Dimethyl sulfoxide => Dimethyl sulfide. Dimethyl sulfide + Menaquinone + H2O <=> Dimethyl sulfoxide + Menaquinol (R09501, EC 1.8.5.3). Catalysed by anaerobic dimethyl sulfoxide reductase subunit A: KPNIH24_19735; anaerobic dimethyl sulfoxide reductase subunit B: KPNIH24_19730, KPNIH24_15805; anaerobic dimethyl sulfoxide reductase subunit C: KPNIH24_19725.
  Thiosulfate => Sulfite. Thiosulfate + Cyanide ion <=> Sulfite + Thiocyanate (R01931, EC 2.8.1.1). Catalysed by thiosulfate/3-mercaptopyruvate sulfurtransferase: sseA (KPNIH24_09065); thiosulfate sulfurtransferase: glpE (KPNIH24_24645).
  L-Homoserine => O-Succinyl-L-homoserine. Succinyl-CoA + L-Homoserine <=> CoA + O-Succinyl-L-homoserine (R01777, EC 2.3.1.46). Catalysed by homoserine O-succinyltransferase/O-acetyltransferase: KPNIH24_01255.
  Taurine => Sulfite. Taurine + 2-Oxoglutarate + Oxygen <=> Sulfite + Aminoacetaldehyde + Succinate + CO2 (R05320, EC 1.14.11.17). Catalysed by taurine dioxygenase: tauD (KPNIH24_23535).
  Alkanesulfonate => Sulfite. Alkanesulfonate + Reduced FMN + Oxygen <=> Aldehyde + FMN + Sulfite + H2O (R07210, EC 1.14.14.5). Catalysed by FMN reductase: KPNIH24_19520; alkanesulfonate monooxygenase: KPNIH24_19530, KPNIH24_12985, KPNIH24_07670.
  Methanesulfonic acid => Sulfite. Methanesulfonic acid + Reduced FMN + Oxygen <=> FMN + Sulfite + H2O + Formaldehyde (R10206, EC 1.14.14.34, 1.14.14.5). Catalysed by FMN reductase: KPNIH24_19520; alkanesulfonate monooxygenase: KPNIH24_19530, KPNIH24_12985, KPNIH24_07670.

[Other genes on the map]
  KPNIH24_09450: thiosulfate transporter subunit [K02048]
  KPNIH24_25755: sulfate transporter subunit [K23163]
  KPNIH24_09455: sulfate/thiosulfate transporter subunit [K02046]
  cysW (KPNIH24_09460): sulfate/thiosulfate transporter permease subunit [K02047]
  KPNIH24_09465: sulfate/thiosulfate transporter subunit [K02045; EC 7.3.2.3]
  tauA (KPNIH24_23550): taurine ABC transporter substrate-binding protein [K15551]
  KPNIH24_23540: taurine transporter subunit [K15552]
  tauB (KPNIH24_23545): taurine transporter ATP-binding subunit [K10831; EC 7.6.2.7]
  KPNIH24_19525: alkanesulfonate transporter substrate-binding subunit [K15553]
  KPNIH24_12995: sulfonate ABC transporter substrate-binding protein [K15553]
  KPNIH24_07710: ABC transporter [K15553]
  KPNIH24_13000: ABC transporter substrate-binding protein [K15553]
  ssuC (KPNIH24_19535): alkanesulfonate transporter permease subunit [K15554]
  KPNIH24_13005: sulfonate ABC transporter permease [K15554]
  ssuB (KPNIH24_19540): aliphatic sulfonates transport ATP-binding subunit [K15555; EC 7.6.2.14]
  KPNIH24_13010: ABC transporter [K15555; EC 7.6.2.14]

This pathway is Sulfur metabolism - Klebsiella pneumoniae subsp. pneumoniae KPNIH24.
KEGG pathway kph00920
Class: Metabolism > Energy metabolism

[Modules complete in this genome]
  Cysteine biosynthesis, serine => cysteine (M00021)
  Assimilatory sulfate reduction, sulfate => H2S (M00176)
